A KEGG organism pathway
Organism: Xanthomonas oryzae pv. oryzae MAFF 311018 (Prokaryotes > Bacteria > other Gammaproteobacteria > Xanthomonas) (part 1 of 3)
Projected from a reference pathway through KEGG orthologs, so not all of it need apply to this organism.

## Reaction sequence 1
1) Pyruvate <=> (S)-2-Acetolactate. (S)-2-Acetolactate + CO2 <=> 2 Pyruvate (R00226, EC 2.2.1.6). Catalysed by acetolactate synthase I/II/III large subunit: XOO0864; acetolactate synthase II small subunit: XOO0863.
2) (S)-2-Acetolactate <=> 3-Hydroxy-3-methyl-2-oxobutanoic acid (R05071, EC 1.1.1.86). Catalysed by ketol-acid reductoisomerase: XOO0865.
3) 3-Hydroxy-3-methyl-2-oxobutanoic acid <=> (R)-2,3-Dihydroxy-3-methylbutanoate. (R)-2,3-Dihydroxy-3-methylbutanoate + NADP+ <=> 3-Hydroxy-3-methyl-2-oxobutanoic acid + NADPH + H+ (R04440, EC 1.1.1.86). Catalysed by ketol-acid reductoisomerase: XOO0865.
Alternative to steps 2-3: (S)-2-Acetolactate => (R)-2,3-Dihydroxy-3-methylbutanoate. (R)-2,3-Dihydroxy-3-methylbutanoate + NADP+ <=> (S)-2-Acetolactate + NADPH + H+ (R04439, EC 1.1.1.86). Catalysed by ketol-acid reductoisomerase: XOO0865.
4) (R)-2,3-Dihydroxy-3-methylbutanoate <=> 3-Methyl-2-oxobutanoic acid. (R)-2,3-Dihydroxy-3-methylbutanoate <=> 3-Methyl-2-oxobutanoic acid + H2O (R04441, EC 4.2.1.9). Catalysed by dihydroxy-acid dehydratase: XOO3996.
5) 3-Methyl-2-oxobutanoic acid <=> L-Valine. L-Valine + 2-Oxoglutarate <=> 3-Methyl-2-oxobutanoic acid + L-Glutamate (R01214, EC 2.6.1.42). Catalysed by branched-chain amino acid aminotransferase: XOO3425.
6) New starting compound: 2-Oxobutanoate <=> (S)-2-Aceto-2-hydroxybutanoate. Pyruvate + 2-Oxobutanoate <=> (S)-2-Aceto-2-hydroxybutanoate + CO2 (R08648, EC 2.2.1.6). Catalysed by acetolactate synthase I/II/III large subunit: XOO0864; acetolactate synthase II small subunit: XOO0863.
7) (S)-2-Aceto-2-hydroxybutanoate <=> (R)-3-Hydroxy-3-methyl-2-oxopentanoate (R05069, EC 1.1.1.86). Catalysed by ketol-acid reductoisomerase: XOO0865.
8) (R)-3-Hydroxy-3-methyl-2-oxopentanoate <=> (R)-2,3-Dihydroxy-3-methylpentanoate. (R)-2,3-Dihydroxy-3-methylpentanoate + NADP+ <=> (R)-3-Hydroxy-3-methyl-2-oxopentanoate + NADPH + H+ (R05068, EC 1.1.1.86). Catalysed by ketol-acid reductoisomerase: XOO0865.
9) (R)-2,3-Dihydroxy-3-methylpentanoate <=> (S)-3-Methyl-2-oxopentanoic acid. (R)-2,3-Dihydroxy-3-methylpentanoate <=> (S)-3-Methyl-2-oxopentanoic acid + H2O (R05070, EC 4.2.1.9). Catalysed by dihydroxy-acid dehydratase: XOO3996.
10) (S)-3-Methyl-2-oxopentanoic acid <=> L-Isoleucine. L-Isoleucine + 2-Oxoglutarate <=> (S)-3-Methyl-2-oxopentanoic acid + L-Glutamate (R02199, EC 2.6.1.42). Catalysed by branched-chain amino acid aminotransferase: XOO3425.

## Reaction sequence 2
1) 5-Phospho-alpha-D-ribose 1-diphosphate <=> 1-(5-Phospho-D-ribosyl)-ATP. 1-(5-Phospho-D-ribosyl)-ATP + Diphosphate <=> ATP + 5-Phospho-alpha-D-ribose 1-diphosphate (R01071, EC 2.4.2.17). Catalysed by ATP phosphoribosyltransferase: XOO2118.
2) 1-(5-Phospho-D-ribosyl)-ATP <=> Phosphoribosyl-AMP. 1-(5-Phospho-D-ribosyl)-ATP + H2O <=> Phosphoribosyl-AMP + Diphosphate (R04035, EC 3.6.1.31). Catalysed by phosphoribosyl-AMP cyclohydrolase / phosphoribosyl-ATP pyrophosphohydrolase: XOO2125.
3) Phosphoribosyl-AMP <=> 5-(5-Phospho-D-ribosylaminoformimino)-1-(5-phosphoribosyl)-imidazole-4-carboxamide. Phosphoribosyl-AMP + H2O <=> 5-(5-Phospho-D-ribosylaminoformimino)-1-(5-phosphoribosyl)-imidazole-4-carboxamide (R04037, EC 3.5.4.19). Catalysed by phosphoribosyl-AMP cyclohydrolase / phosphoribosyl-ATP pyrophosphohydrolase: XOO2125.
4) 5-(5-Phospho-D-ribosylaminoformimino)-1-(5-phosphoribosyl)-imidazole-4-carboxamide <=> N-(5'-Phospho-D-1'-ribulosylformimino)-5-amino-1-(5''-phospho-D-ribosyl)-4-imidazolecarboxamide (R04640, EC 5.3.1.16). Catalysed by phosphoribosylformimino-5-aminoimidazole carboxamide ribotide isomerase: XOO2123.
5) N-(5'-Phospho-D-1'-ribulosylformimino)-5-amino-1-(5''-phospho-D-ribosyl)-4-imidazolecarboxamide <=> D-erythro-1-(Imidazol-4-yl)glycerol 3-phosphate. N-(5'-Phospho-D-1'-ribulosylformimino)-5-amino-1-(5''-phospho-D-ribosyl)-4-imidazolecarboxamide + L-Glutamine <=> D-erythro-1-(Imidazol-4-yl)glycerol 3-phosphate + 1-(5'-Phosphoribosyl)-5-amino-4-imidazolecarboxamide + L-Glutamate (R04558, EC 4.3.2.10). Catalysed by imidazole glycerol-phosphate synthase subunit HisF: XOO2124; imidazole glycerol-phosphate synthase subunit HisH: XOO2122.
6) D-erythro-1-(Imidazol-4-yl)glycerol 3-phosphate <=> 3-(Imidazol-4-yl)-2-oxopropyl phosphate. D-erythro-1-(Imidazol-4-yl)glycerol 3-phosphate <=> 3-(Imidazol-4-yl)-2-oxopropyl phosphate + H2O (R03457, EC 4.2.1.19). Catalysed by imidazoleglycerol-phosphate dehydratase / histidinol-phosphatase: XOO2121.
7) 3-(Imidazol-4-yl)-2-oxopropyl phosphate <=> L-Histidinol phosphate. L-Histidinol phosphate + 2-Oxoglutarate <=> 3-(Imidazol-4-yl)-2-oxopropyl phosphate + L-Glutamate (R03243, EC 2.6.1.9). Catalysed by histidinol-phosphate aminotransferase: XOO1122, XOO2120.
8) L-Histidinol phosphate <=> L-Histidinol. L-Histidinol phosphate + H2O <=> L-Histidinol + Orthophosphate (R03013, EC 3.1.3.15). Catalysed by imidazoleglycerol-phosphate dehydratase / histidinol-phosphatase: XOO2121.
9) L-Histidinol <=> L-Histidinal. L-Histidinol + NAD+ <=> L-Histidinal + NADH + H+ (R03012, EC 1.1.1.23). Catalysed by histidinol dehydrogenase: XOO2119.
10) L-Histidinal <=> L-Histidine. L-Histidinal + H2O + NAD+ <=> L-Histidine + NADH + H+ (R01163, EC 1.1.1.23). Catalysed by histidinol dehydrogenase: XOO2119.

## Reaction sequence 3
1) GTP <=> 2,5-Diamino-6-(5-phospho-D-ribosylamino)pyrimidin-4(3H)-one. GTP + 4 H2O <=> Formate + 2,5-Diamino-6-(5-phospho-D-ribosylamino)pyrimidin-4(3H)-one + 2 Orthophosphate (R00425, EC 3.5.4.25). Catalysed by GTP cyclohydrolase II: XOO0555; 3,4-dihydroxy 2-butanone 4-phosphate synthase / GTP cyclohydrolase II: XOO3632.
2) 2,5-Diamino-6-(5-phospho-D-ribosylamino)pyrimidin-4(3H)-one <=> 5-Amino-6-(5'-phosphoribosylamino)uracil. 2,5-Diamino-6-(5-phospho-D-ribosylamino)pyrimidin-4(3H)-one + H2O <=> 5-Amino-6-(5'-phosphoribosylamino)uracil + Ammonia (R03459, EC 3.5.4.26). Catalysed by diaminohydroxyphosphoribosylaminopyrimidine deaminase / 5-amino-6-(5-phosphoribosylamino)uracil reductase: XOO3635.
3) 5-Amino-6-(5'-phosphoribosylamino)uracil <=> 5-Amino-6-(5'-phospho-D-ribitylamino)uracil. 5-Amino-6-(5'-phospho-D-ribitylamino)uracil + NADP+ <=> 5-Amino-6-(5'-phosphoribosylamino)uracil + NADPH + H+ (R03458, EC 1.1.1.193). Catalysed by diaminohydroxyphosphoribosylaminopyrimidine deaminase / 5-amino-6-(5-phosphoribosylamino)uracil reductase: XOO3635.
4) 5-Amino-6-(5'-phospho-D-ribitylamino)uracil <=> 5-Amino-6-(1-D-ribitylamino)uracil. 5-Amino-6-(5'-phospho-D-ribitylamino)uracil + H2O <=> 5-Amino-6-(1-D-ribitylamino)uracil + Orthophosphate (R07280, EC 3.1.3.104). Catalysed by FMN hydrolase / 5-amino-6-(5-phospho-D-ribitylamino)uracil phosphatase: XOO0414.
5) New starting compound: D-Ribulose 5-phosphate <=> L-3,4-Dihydroxybutan-2-one 4-phosphate. D-Ribulose 5-phosphate <=> L-3,4-Dihydroxybutan-2-one 4-phosphate + Formate (R07281, EC 4.1.99.12). Catalysed by 3,4-dihydroxy 2-butanone 4-phosphate synthase / GTP cyclohydrolase II: XOO3632.
6) 5-Amino-6-(1-D-ribitylamino)uracil + L-3,4-Dihydroxybutan-2-one 4-phosphate <=> 6,7-Dimethyl-8-(D-ribityl)lumazine. 5-Amino-6-(1-D-ribitylamino)uracil + L-3,4-Dihydroxybutan-2-one 4-phosphate <=> 6,7-Dimethyl-8-(D-ribityl)lumazine + 2 H2O + Orthophosphate (R04457, EC 2.5.1.78). Catalysed by 6,7-dimethyl-8-ribityllumazine synthase: XOO3631.
7) 6,7-Dimethyl-8-(D-ribityl)lumazine <=> Riboflavin. 2 6,7-Dimethyl-8-(D-ribityl)lumazine <=> Riboflavin + 5-Amino-6-(1-D-ribitylamino)uracil (R00066, EC 2.5.1.9). Catalysed by riboflavin synthase: XOO3633.
8) Riboflavin <=> FMN. ATP + Riboflavin <=> ADP + FMN (R00549, EC 2.7.1.26). Catalysed by riboflavin kinase / FMN adenylyltransferase: XOO1511.
9) FMN <=> FAD. ATP + FMN <=> Diphosphate + FAD (R00161, EC 2.7.7.2). Catalysed by riboflavin kinase / FMN adenylyltransferase: XOO1511.

## Reaction sequence 4
1) L-Glutamate <=> L-Glutamyl-tRNA(Glu). tRNA(Glu) + L-Glutamate + ATP <=> L-Glutamyl-tRNA(Glu) + Diphosphate + AMP (R05578, EC 6.1.1.17). Catalysed by glutamyl-tRNA synthetase: XOO1394.
2) L-Glutamyl-tRNA(Glu) <=> (S)-4-Amino-5-oxopentanoate. L-Glutamyl-tRNA(Glu) + NADPH + H+ <=> (S)-4-Amino-5-oxopentanoate + tRNA(Glu) + NADP+ (R04109, EC 1.2.1.70). Catalysed by glutamyl-tRNA reductase: XOO3409.
3) (S)-4-Amino-5-oxopentanoate <=> 5-Aminolevulinate. 5-Aminolevulinate <=> (S)-4-Amino-5-oxopentanoate (R02272, EC 5.4.3.8). Catalysed by glutamate-1-semialdehyde 2,1-aminomutase: XOO1128.
4) 5-Aminolevulinate <=> Porphobilinogen. 2 5-Aminolevulinate <=> Porphobilinogen + 2 H2O (R00036, EC 4.2.1.24). Catalysed by porphobilinogen synthase: XOO0365.
5) Porphobilinogen <=> Hydroxymethylbilane. 4 Porphobilinogen + H2O <=> Hydroxymethylbilane + 4 Ammonia (R00084, EC 2.5.1.61). Catalysed by hydroxymethylbilane synthase: XOO3778.
6) Hydroxymethylbilane <=> Uroporphyrinogen III. Hydroxymethylbilane <=> Uroporphyrinogen III + H2O (R03165, EC 4.2.1.75). Catalysed by uroporphyrinogen-III synthase: XOO3862.
7) Uroporphyrinogen III <=> Coproporphyrinogen III. Uroporphyrinogen III <=> Coproporphyrinogen III + 4 CO2 (R03197, EC 4.1.1.37). Catalysed by uroporphyrinogen decarboxylase: XOO1141.
8) Coproporphyrinogen III <=> Protoporphyrinogen IX. Coproporphyrinogen III + Oxygen <=> Protoporphyrinogen IX + 2 CO2 + 2 H2O (R03220, EC 1.3.3.3). Catalysed by coproporphyrinogen III oxidase: XOO4002.
9) Protoporphyrinogen IX => Protoporphyrin. Protoporphyrinogen IX + 3 Acceptor <=> Protoporphyrin + 3 Reduced acceptor (R12605, EC 1.3.99.-). Catalysed by protoporphyrinogen IX oxidase: XOO1845.
10) Protoporphyrin <=> Heme. Protoporphyrin + Fe2+ <=> Heme + 2 H+ (R00310, EC 4.98.1.1). Catalysed by protoporphyrin/coproporphyrin ferrochelatase: XOO4154.

## Reaction sequence 5
1) L-Glutamyl-tRNA(Glu) <=> (S)-4-Amino-5-oxopentanoate. Reaction R04109 (XOO3409), as in step 2 of reaction sequence 4.
2) (S)-4-Amino-5-oxopentanoate <=> 5-Aminolevulinate. Reaction R02272 (XOO1128), as in step 3 of reaction sequence 4.
3) 5-Aminolevulinate <=> Porphobilinogen. Reaction R00036 (XOO0365), as in step 4 of reaction sequence 4.
4) Porphobilinogen <=> Hydroxymethylbilane. Reaction R00084 (XOO3778), as in step 5 of reaction sequence 4.
5) Hydroxymethylbilane <=> Uroporphyrinogen III. Reaction R03165 (XOO3862), as in step 6 of reaction sequence 4.
6) Uroporphyrinogen III <=> Precorrin 2. 2 S-Adenosyl-L-methionine + Uroporphyrinogen III <=> 2 S-Adenosyl-L-homocysteine + Precorrin 2 (R03194, EC 2.1.1.107). Catalysed by uroporphyrin-III C-methyltransferase / precorrin-2 dehydrogenase / sirohydrochlorin ferrochelatase: XOO3208; uroporphyrin-III C-methyltransferase: XOO3861.
7) Precorrin 2 <=> Sirohydrochlorin. Precorrin 2 + NAD+ <=> Sirohydrochlorin + NADH + H+ (R03947, EC 1.3.1.76). Catalysed by uroporphyrin-III C-methyltransferase / precorrin-2 dehydrogenase / sirohydrochlorin ferrochelatase: XOO3208; precorrin-2 dehydrogenase: XOO2947.
8) Sirohydrochlorin <=> Siroheme. Siroheme + 2 H+ <=> Fe2+ + Sirohydrochlorin (R02864, EC 4.99.1.4). Catalysed by uroporphyrin-III C-methyltransferase / precorrin-2 dehydrogenase / sirohydrochlorin ferrochelatase: XOO3208.

## Reaction sequence 6
1) Phosphoenolpyruvate + D-Erythrose 4-phosphate <=> 2-Dehydro-3-deoxy-D-arabino-heptonate 7-phosphate. Phosphoenolpyruvate + D-Erythrose 4-phosphate + H2O <=> 2-Dehydro-3-deoxy-D-arabino-heptonate 7-phosphate + Orthophosphate (R01826, EC 2.5.1.54). Catalysed by 3-deoxy-7-phosphoheptulonate synthase: XOO0892, XOO4039.
2) 2-Dehydro-3-deoxy-D-arabino-heptonate 7-phosphate <=> 3-Dehydroquinate. 2-Dehydro-3-deoxy-D-arabino-heptonate 7-phosphate <=> 3-Dehydroquinate + Orthophosphate (R03083, EC 4.2.3.4). Catalysed by 3-dehydroquinate synthase: XOO1143.
3) 3-Dehydroquinate <=> 3-Dehydroshikimate. 3-Dehydroquinate <=> 3-Dehydroshikimate + H2O (R03084, EC 4.2.1.10). Catalysed by 3-dehydroquinate dehydratase I: XOO0299; 3-dehydroquinate dehydratase II: XOO0523.
4) 3-Dehydroshikimate <=> Shikimate. Shikimate + NADP+ <=> 3-Dehydroshikimate + NADPH + H+ (R02413, EC 1.1.1.25). Catalysed by shikimate dehydrogenase: XOO0372.
5) Shikimate <=> Shikimate 3-phosphate. ATP + Shikimate <=> ADP + Shikimate 3-phosphate (R02412, EC 2.7.1.71). Catalysed by shikimate kinase: XOO1144.
6) Shikimate 3-phosphate <=> 5-O-(1-Carboxyvinyl)-3-phosphoshikimate. Phosphoenolpyruvate + Shikimate 3-phosphate <=> Orthophosphate + 5-O-(1-Carboxyvinyl)-3-phosphoshikimate (R03460, EC 2.5.1.19). Catalysed by 3-phosphoshikimate 1-carboxyvinyltransferase: XOO2266.
7) 5-O-(1-Carboxyvinyl)-3-phosphoshikimate <=> Chorismate. 5-O-(1-Carboxyvinyl)-3-phosphoshikimate <=> Chorismate + Orthophosphate (R01714, EC 4.2.3.5). Catalysed by chorismate synthase: XOO3089.

## Reaction sequence 7
1) Chorismate <=> Anthranilate. Chorismate + Ammonia <=> Anthranilate + Pyruvate + H2O (R00985, EC 4.1.3.27). Catalysed by anthranilate synthase component I: XOO3824; anthranilate synthase component II: XOO3938. Alternatively: Chorismate + L-Glutamine <=> Anthranilate + Pyruvate + L-Glutamate (R00986, EC 4.1.3.27). Catalysed by anthranilate synthase component I: XOO3824; anthranilate synthase component II: XOO3938.
2) Anthranilate <=> N-(5-Phospho-D-ribosyl)anthranilate. N-(5-Phospho-D-ribosyl)anthranilate + Diphosphate <=> Anthranilate + 5-Phospho-alpha-D-ribose 1-diphosphate (R01073, EC 2.4.2.18). Catalysed by anthranilate phosphoribosyltransferase: XOO3936.
3) N-(5-Phospho-D-ribosyl)anthranilate <=> 1-(2-Carboxyphenylamino)-1-deoxy-D-ribulose 5-phosphate (R03509, EC 5.3.1.24). Catalysed by phosphoribosylanthranilate isomerase: XOO3082.
4) 1-(2-Carboxyphenylamino)-1-deoxy-D-ribulose 5-phosphate <=> Indoleglycerol phosphate. 1-(2-Carboxyphenylamino)-1-deoxy-D-ribulose 5-phosphate <=> Indoleglycerol phosphate + CO2 + H2O (R03508, EC 4.1.1.48). Catalysed by indole-3-glycerol phosphate synthase: XOO3935.
5) Indoleglycerol phosphate <=> L-Tryptophan. L-Serine + Indoleglycerol phosphate <=> L-Tryptophan + D-Glyceraldehyde 3-phosphate + H2O (R02722, EC 4.2.1.20). Catalysed by tryptophan synthase alpha chain: XOO3079; tryptophan synthase beta chain: XOO3080.

## Reaction sequence 8
1) L-Aspartate <=> 4-Phospho-L-aspartate. ATP + L-Aspartate <=> ADP + 4-Phospho-L-aspartate (R00480, EC 2.7.2.4). Catalysed by bifunctional aspartokinase / homoserine dehydrogenase 1: XOO2107; bifunctional diaminopimelate decarboxylase / aspartate kinase: XOO1317.
2) 4-Phospho-L-aspartate <=> L-Aspartate 4-semialdehyde. L-Aspartate 4-semialdehyde + Orthophosphate + NADP+ <=> 4-Phospho-L-aspartate + NADPH + H+ (R02291, EC 1.2.1.11). Catalysed by aspartate-semialdehyde dehydrogenase: XOO3087.
3) L-Aspartate 4-semialdehyde <=> L-Homoserine. L-Homoserine + NAD+ <=> L-Aspartate 4-semialdehyde + NADH + H+ (R01773, EC 1.1.1.3). Catalysed by homoserine dehydrogenase: XOO1718; bifunctional aspartokinase / homoserine dehydrogenase 1: XOO2107. Alternatively: L-Homoserine + NADP+ <=> L-Aspartate 4-semialdehyde + NADPH + H+ (R01775, EC 1.1.1.3). Catalysed by homoserine dehydrogenase: XOO1718; bifunctional aspartokinase / homoserine dehydrogenase 1: XOO2107.
4) L-Homoserine <=> O-Phospho-L-homoserine. ATP + L-Homoserine <=> ADP + O-Phospho-L-homoserine (R01771, EC 2.7.1.39). Catalysed by homoserine kinase: XOO2108.
5) O-Phospho-L-homoserine <=> L-Threonine. O-Phospho-L-homoserine + H2O <=> L-Threonine + Orthophosphate (R01466, EC 4.2.3.1). Catalysed by threonine synthase: XOO2111.

## Reaction sequence 9
1) L-Valine <=> 3-Methyl-2-oxobutanoic acid. Reaction R01214 (XOO3425), as in step 5 of reaction sequence 1.
2) 3-Methyl-2-oxobutanoic acid <=> 2-Dehydropantoate. 5,10-Methylenetetrahydrofolate + 3-Methyl-2-oxobutanoic acid + H2O <=> Tetrahydrofolate + 2-Dehydropantoate (R01226, EC 2.1.2.11). Catalysed by 3-methyl-2-oxobutanoate hydroxymethyltransferase: XOO2245.
3) 2-Dehydropantoate <=> (R)-Pantoate. (R)-Pantoate + NADP+ <=> 2-Dehydropantoate + NADPH + H+ (R02472, EC 1.1.1.169). Catalysed by 2-dehydropantoate 2-reductase: XOO0340.
4) New starting compound: L-Aspartate <=> beta-Alanine. L-Aspartate <=> beta-Alanine + CO2 (R00489, EC 4.1.1.11). Catalysed by aspartate 1-decarboxylase: XOO2243.
5) (R)-Pantoate + beta-Alanine <=> Pantothenate. ATP + (R)-Pantoate + beta-Alanine <=> AMP + Diphosphate + Pantothenate (R02473, EC 6.3.2.1). Catalysed by pantoate--beta-alanine ligase: XOO2244.

## Reaction sequence 10
1) 3-Methyl-2-oxobutanoic acid + Acetyl-CoA <=> alpha-Isopropylmalate. alpha-Isopropylmalate + CoA <=> Acetyl-CoA + 3-Methyl-2-oxobutanoic acid + H2O (R01213, EC 2.3.3.13). Catalysed by 2-isopropylmalate synthase: XOO0861.
2) alpha-Isopropylmalate <=> (2R,3S)-3-Isopropylmalate. alpha-Isopropylmalate <=> 2-Isopropylmaleate + H2O (R03968, EC 4.2.1.33). Catalysed by 3-isopropylmalate/(R)-2-methylmalate dehydratase large subunit: XOO0857; 3-isopropylmalate/(R)-2-methylmalate dehydratase small subunit: XOO0858. Then: (2R,3S)-3-Isopropylmalate <=> 2-Isopropylmaleate + H2O (R04001, EC 4.2.1.33). Catalysed by 3-isopropylmalate/(R)-2-methylmalate dehydratase large subunit: XOO0857; 3-isopropylmalate/(R)-2-methylmalate dehydratase small subunit: XOO0858.
3) (2R,3S)-3-Isopropylmalate => 4-Methyl-2-oxopentanoate. (2R,3S)-3-Isopropylmalate + NAD+ <=> (2S)-2-Isopropyl-3-oxosuccinate + NADH + H+ (R04426, EC 1.1.1.85). Catalysed by 3-isopropylmalate dehydrogenase: XOO0860. Then: 4-Methyl-2-oxopentanoate + CO2 <=> (2S)-2-Isopropyl-3-oxosuccinate (R01652). Non-enzymatic.

## Reaction sequence 11
1) D-Glucose 1-phosphate <=> dTDP-glucose. dTTP + D-Glucose 1-phosphate <=> Diphosphate + dTDP-glucose (R02328, EC 2.7.7.24). Catalysed by glucose-1-phosphate thymidylyltransferase: XOO0721.
2) dTDP-glucose <=> dTDP-4-oxo-6-deoxy-D-glucose. dTDP-glucose <=> dTDP-4-oxo-6-deoxy-D-glucose + H2O (R06513, EC 4.2.1.46). Catalysed by dTDP-glucose 4,6-dehydratase: XOO0720.
3) dTDP-4-oxo-6-deoxy-D-glucose <=> dTDP-4-dehydro-beta-L-rhamnose (R06514, EC 5.1.3.13). Catalysed by dTDP-4-dehydrorhamnose 3,5-epimerase: XOO0722.
4) dTDP-4-dehydro-beta-L-rhamnose <=> dTDP-L-rhamnose. dTDP-L-rhamnose + NADP+ <=> dTDP-4-dehydro-beta-L-rhamnose + NADPH + H+ (R02777, EC 1.1.1.133). Catalysed by dTDP-4-dehydrorhamnose reductase: XOO0723.

## Reaction sequence 12
1) Chorismate <=> Prephenate (R01715, EC 5.4.99.5). Catalysed by chorismate mutase: XOO0670; chorismate mutase / prephenate dehydratase: XOO2267.
2) Prephenate <=> Phenylpyruvate. Prephenate <=> Phenylpyruvate + H2O + CO2 (R01373, EC 4.2.1.51). Catalysed by chorismate mutase / prephenate dehydratase: XOO2267.
3) Phenylpyruvate <=> L-Phenylalanine. L-Phenylalanine + 2-Oxoglutarate <=> Phenylpyruvate + L-Glutamate (R00694, EC 2.6.1.57, 2.6.1.9). Catalysed by histidinol-phosphate aminotransferase: XOO1122, XOO2120; aromatic-amino-acid transaminase: XOO0017.

## Reaction sequence 13 (genes listed for only part of it)
1) D-Glyceraldehyde 3-phosphate + Pyruvate <=> 1-Deoxy-D-xylulose 5-phosphate. Pyruvate + D-Glyceraldehyde 3-phosphate <=> 1-Deoxy-D-xylulose 5-phosphate + CO2 (R05636, EC 2.2.1.7). Catalysed by 1-deoxy-D-xylulose-5-phosphate synthase: XOO1900.
2) 1-Deoxy-D-xylulose 5-phosphate <=> 2-C-Methyl-D-erythritol 4-phosphate. 2-C-Methyl-D-erythritol 4-phosphate + NADP+ <=> 1-Deoxy-D-xylulose 5-phosphate + NADPH + H+ (R05688, EC 1.1.1.267). Catalysed by 1-deoxy-D-xylulose-5-phosphate reductoisomerase: XOO1860.
3) 2-C-Methyl-D-erythritol 4-phosphate <=> 4-(Cytidine 5'-diphospho)-2-C-methyl-D-erythritol. 2-C-Methyl-D-erythritol 4-phosphate + CTP <=> 4-(Cytidine 5'-diphospho)-2-C-methyl-D-erythritol + Diphosphate (R05633, EC 2.7.7.60). Catalysed by 2-C-methyl-D-erythritol 4-phosphate cytidylyltransferase: XOO2812.
4) 4-(Cytidine 5'-diphospho)-2-C-methyl-D-erythritol <=> 2-Phospho-4-(cytidine 5'-diphospho)-2-C-methyl-D-erythritol. 4-(Cytidine 5'-diphospho)-2-C-methyl-D-erythritol + ATP <=> 2-Phospho-4-(cytidine 5'-diphospho)-2-C-methyl-D-erythritol + ADP (R05634, EC 2.7.1.148). Catalysed by 4-diphosphocytidyl-2-C-methyl-D-erythritol kinase: XOO3406.
5) 2-Phospho-4-(cytidine 5'-diphospho)-2-C-methyl-D-erythritol <=> 2-C-Methyl-D-erythritol 2,4-cyclodiphosphate. 2-Phospho-4-(cytidine 5'-diphospho)-2-C-methyl-D-erythritol <=> 2-C-Methyl-D-erythritol 2,4-cyclodiphosphate + CMP (R05637, EC 4.6.1.12). Catalysed by 2-C-methyl-D-erythritol 2,4-cyclodiphosphate synthase: XOO2811.
6) 2-C-Methyl-D-erythritol 2,4-cyclodiphosphate <=> 1-Hydroxy-2-methyl-2-butenyl 4-diphosphate. 2-C-Methyl-D-erythritol 2,4-cyclodiphosphate + 2 Reduced ferredoxin <=> 1-Hydroxy-2-methyl-2-butenyl 4-diphosphate + H2O + 2 Oxidized ferredoxin (R08689, EC 1.17.7.1). Catalysed by (E)-4-hydroxy-3-methylbut-2-enyl-diphosphate synthase: XOO2095. Alternatively: 1-Hydroxy-2-methyl-2-butenyl 4-diphosphate + H2O + Oxidized flavodoxin <=> 2-C-Methyl-D-erythritol 2,4-cyclodiphosphate + Reduced flavodoxin (R10859, EC 1.17.7.3). Catalysed by (E)-4-hydroxy-3-methylbut-2-enyl-diphosphate synthase: XOO2095.
7) 1-Hydroxy-2-methyl-2-butenyl 4-diphosphate <=> Isopentenyl diphosphate. 1-Hydroxy-2-methyl-2-butenyl 4-diphosphate + 2 Reduced ferredoxin + 2 H+ <=> Isopentenyl diphosphate + 2 Oxidized ferredoxin + H2O (R05884, EC 1.17.7.4). Catalysed by 4-hydroxy-3-methylbut-2-en-1-yl diphosphate reductase: XOO1514.
8) Isopentenyl diphosphate <=> Dimethylallyl diphosphate. Reaction R01123. No gene is listed for this step.

## Reaction sequence 14 (genes listed for only part of it)
1) L-Aspartate <=> 4-Phospho-L-aspartate. Reaction R00480 (XOO2107, XOO1317), as in step 1 of reaction sequence 8.
2) 4-Phospho-L-aspartate <=> L-Aspartate 4-semialdehyde. Reaction R02291 (XOO3087), as in step 2 of reaction sequence 8.
3) L-Aspartate 4-semialdehyde <=> (2S,4S)-4-Hydroxy-2,3,4,5-tetrahydrodipicolinate. L-Aspartate 4-semialdehyde + Pyruvate <=> (2S,4S)-4-Hydroxy-2,3,4,5-tetrahydrodipicolinate + H2O (R10147, EC 4.3.3.7). Catalysed by 4-hydroxy-tetrahydrodipicolinate synthase: XOO2774.
4) (2S,4S)-4-Hydroxy-2,3,4,5-tetrahydrodipicolinate <=> 2,3,4,5-Tetrahydrodipicolinate. 2,3,4,5-Tetrahydrodipicolinate + NAD+ + H2O <=> (2S,4S)-4-Hydroxy-2,3,4,5-tetrahydrodipicolinate + NADH + H+ (R04198, EC 1.17.1.8). Catalysed by 4-hydroxy-tetrahydrodipicolinate reductase: XOO2741. Alternatively: 2,3,4,5-Tetrahydrodipicolinate + NADP+ + H2O <=> (2S,4S)-4-Hydroxy-2,3,4,5-tetrahydrodipicolinate + NADPH + H+ (R04199, EC 1.17.1.8). Catalysed by 4-hydroxy-tetrahydrodipicolinate reductase: XOO2741.
5) 2,3,4,5-Tetrahydrodipicolinate <=> LL-2,6-Diaminoheptanedioate. Reaction R07613. No gene is listed for this step.
6) LL-2,6-Diaminoheptanedioate <=> meso-2,6-Diaminoheptanedioate (R02735, EC 5.1.1.7). Catalysed by diaminopimelate epimerase: XOO3767.
7) meso-2,6-Diaminoheptanedioate <=> L-Lysine. meso-2,6-Diaminoheptanedioate <=> L-Lysine + CO2 (R00451, EC 4.1.1.20). Catalysed by diaminopimelate decarboxylase: XOO1244; bifunctional diaminopimelate decarboxylase / aspartate kinase: XOO1317.

## Reaction sequence 15 (genes listed for only part of it)
1) Chorismate <=> 4-Hydroxybenzoate. 4-Hydroxybenzoate + Pyruvate <=> Chorismate (R01302, EC 4.1.3.40). Catalysed by chorismate lyase / 3-hydroxybenzoate synthase: XOO4072.
2) 4-Hydroxybenzoate + all-trans-Polyprenyl diphosphate <=> 4-Hydroxy-3-polyprenylbenzoate. all-trans-Polyprenyl diphosphate + 4-Hydroxybenzoate <=> 4-Hydroxy-3-polyprenylbenzoate + Diphosphate (R05000, EC 2.5.1.39). Catalysed by 4-hydroxybenzoate polyprenyltransferase: XOO0417.
3) 4-Hydroxy-3-polyprenylbenzoate <=> 2-Polyprenylphenol. Reaction R04985. No gene is listed for this step.
4) 2-Polyprenylphenol <=> 2-Polyprenyl-6-hydroxyphenol. Reaction R08768. No gene is listed for this step.
5) 2-Polyprenyl-6-hydroxyphenol <=> 2-Polyprenyl-6-methoxyphenol. 2-Polyprenyl-6-hydroxyphenol + S-Adenosyl-L-methionine <=> 2-Polyprenyl-6-methoxyphenol + S-Adenosyl-L-homocysteine (R08769, EC 2.1.1.222). Catalysed by 2-polyprenyl-6-hydroxyphenyl methylase / 3-demethylubiquinone-9 3-methyltransferase: XOO2548.

This pathway is Biosynthesis of secondary metabolites - Xanthomonas oryzae pv. oryzae MAFF 311018.
KEGG pathway xom01110
Class: Pathway map
